filtered-Reactions.tbl (DriesClose/Validation-PaRMMoSaHN): glycolysis I (from glucose 6-phosphate)
Organism: an organism or community that the file does not name
38 reactions and 12 genes.

1. 2-phospho-D-glycerate hydro-lyase (phosphoenolpyruvate-forming), EC 4.2.1.11
   2-Phospho-D-glycerate ⇌ H2O + Phosphoenolpyruvate  (cytosol)
   Genes: KMAKEL_01770 or KMAKEL_20325

2. ATP:pyruvate 2-O-phosphotransferase, EC 2.7.1.40
   H+ + ADP + Phosphoenolpyruvate → Pyruvate + ATP  (cytosol)
   Genes: KMAKEL_13510

3. GTP:pyruvate 2-O-phosphotransferase, EC 2.7.1.40
   H+ + Phosphoenolpyruvate + GDP → Pyruvate + GTP  (cytosol)
   Genes: KMAKEL_13510

4. CTP:pyruvate 2-O-phosphotransferase, EC 2.7.1.40
   H+ + Phosphoenolpyruvate + CDP → Pyruvate + CTP  (cytosol)
   Genes: KMAKEL_13510

5. CTP:D-fructose-6-phosphate 1-phosphotransferase, EC 2.7.1.11
   CTP + D-fructose-6-phosphate → H+ + CDP + D-fructose-1,6-bisphosphate  (cytosol)
   Genes: KMAKEL_06365 or KMAKEL_07600

6. D-fructose-1,6-bisphosphate D-glyceraldehyde-3-phosphate-lyase (glycerone-phosphate-forming), EC 4.1.2.13, 4.1.2.7
   D-fructose-1,6-bisphosphate ⇌ Glycerone-phosphate + Glyceraldehyde3-phosphate  (cytosol)
   Genes: KMAKEL_03410

7. D-glyceraldehyde-3-phosphate aldose-ketose-isomerase, EC 5.3.1.1
   Glyceraldehyde3-phosphate ⇌ Glycerone-phosphate  (cytosol)
   Genes: KMAKEL_15715

8. Sedoheptulose 1,7-bisphosphate D-glyceraldehyde-3-phosphate-lyase, EC 4.1.2.13, 4.1.2.7
   Sedoheptulose 1,7-bisphosphate ⇌ Glycerone-phosphate + D-Erythrose4-phosphate  (cytosol)
   Genes: KMAKEL_03410

9. D-Fructose 1-phosphate D-glyceraldehyde-3-phosphate-lyase, EC 4.1.2.13, 4.1.2.7
   D-fructose-1-phosphate ⇌ Glycerone-phosphate + D-Glyceraldehyde  (cytosol)
   Genes: KMAKEL_03410

10. beta-D-fructose-1,6-bisphosphate D-glyceraldehyde-3-phosphate-lyase (glycerone-phosphate-forming), EC 4.1.2.13, 4.1.2.7
   1,6-di-O-phosphonato-beta-D-fructofuranose ⇌ Glycerone-phosphate + Glyceraldehyde3-phosphate  (cytosol)
   Genes: KMAKEL_03410

11. D-Glyceraldehyde-3-phosphate:NAD+ oxidoreductase(phosphorylating), EC 1.2.1.12
   Phosphate + NAD + Glyceraldehyde3-phosphate ⇌ H+ + NADH + 1,3-Bisphospho-D-glycerate  (cytosol)
   Genes: KMAKEL_15705

12. ATP:3-phospho-D-glycerate 1-phosphotransferase, EC 2.7.2.3
   ATP + 3-Phosphoglycerate ⇌ ADP + 1,3-Bisphospho-D-glycerate  (cytosol)
   Genes: KMAKEL_15710

13. CTP:Sedoheptulose 7-phosphate 1-phosphotransferase, EC 2.7.1.11
   CTP + Sedoheptulose7-phosphate → H+ + CDP + Sedoheptulose 1,7-bisphosphate  (cytosol)
   Genes: KMAKEL_06365 or KMAKEL_07600

14. CTP:D-Tagatose 6-phosphate 1-phosphotransferase, EC 2.7.1.11
   CTP + D-Tagatose 6-phosphate → H+ + CDP + D-Tagatose 1,6-biphosphate  (cytosol)
   Genes: KMAKEL_06365 or KMAKEL_07600

15. CTP:D-fructose-6-phosphate 1-phosphotransferase, EC 2.7.1.11
   CTP + 6-O-phosphonato-beta-D-fructofuranose → H+ + CDP + 1,6-di-O-phosphonato-beta-D-fructofuranose  (cytosol)
   Genes: KMAKEL_06365 or KMAKEL_07600

16. UTP:pyruvate 2-O-phosphotransferase, EC 2.7.1.40
   H+ + UDP + Phosphoenolpyruvate → Pyruvate + UTP  (cytosol)
   Genes: KMAKEL_13510

17. UTP:D-fructose-6-phosphate 1-phosphotransferase, EC 2.7.1.11
   UTP + D-fructose-6-phosphate → H+ + UDP + D-fructose-1,6-bisphosphate  (cytosol)
   Genes: KMAKEL_06365 or KMAKEL_07600

18. UTP:Sedoheptulose 7-phosphate 1-phosphotransferase, EC 2.7.1.11
   UTP + Sedoheptulose7-phosphate → H+ + UDP + Sedoheptulose 1,7-bisphosphate  (cytosol)
   Genes: KMAKEL_06365 or KMAKEL_07600

19. UTP:D-Tagatose 6-phosphate 1-phosphotransferase, EC 2.7.1.11
   UTP + D-Tagatose 6-phosphate → H+ + UDP + D-Tagatose 1,6-biphosphate  (cytosol)
   Genes: KMAKEL_06365 or KMAKEL_07600

20. UTP:D-fructose-6-phosphate 1-phosphotransferase, EC 2.7.1.11
   UTP + 6-O-phosphonato-beta-D-fructofuranose → H+ + UDP + 1,6-di-O-phosphonato-beta-D-fructofuranose  (cytosol)
   Genes: KMAKEL_06365 or KMAKEL_07600

21. ITP:pyruvate 2-O-phosphotransferase, EC 2.7.1.40
   H+ + Phosphoenolpyruvate + IDP → Pyruvate + ITP  (cytosol)
   Genes: KMAKEL_13510

22. ITP:D-fructose-6-phosphate 1-phosphotransferase, EC 2.7.1.11
   ITP + D-fructose-6-phosphate → H+ + IDP + D-fructose-1,6-bisphosphate  (cytosol)
   Genes: KMAKEL_06365 or KMAKEL_07600

23. ITP:Sedoheptulose 7-phosphate 1-phosphotransferase, EC 2.7.1.11
   ITP + Sedoheptulose7-phosphate → H+ + IDP + Sedoheptulose 1,7-bisphosphate  (cytosol)
   Genes: KMAKEL_06365 or KMAKEL_07600

24. ITP:D-Tagatose 6-phosphate 1-phosphotransferase, EC 2.7.1.11
   ITP + D-Tagatose 6-phosphate → H+ + IDP + D-Tagatose 1,6-biphosphate  (cytosol)
   Genes: KMAKEL_06365 or KMAKEL_07600

25. ITP:D-fructose-6-phosphate 1-phosphotransferase, EC 2.7.1.11
   ITP + 6-O-phosphonato-beta-D-fructofuranose → H+ + IDP + 1,6-di-O-phosphonato-beta-D-fructofuranose  (cytosol)
   Genes: KMAKEL_06365 or KMAKEL_07600

26. dATP:pyruvate 2-O-phosphotransferase, EC 2.7.1.40
   H+ + Phosphoenolpyruvate + dADP → Pyruvate + dATP  (cytosol)
   Genes: KMAKEL_13510

27. dGTP:pyruvate 2-O-phosphotransferase, EC 2.7.1.40
   H+ + Phosphoenolpyruvate + dGDP → Pyruvate + dGTP  (cytosol)
   Genes: KMAKEL_13510

28. NTP:pyruvate O2-phosphotransferase, EC 2.7.1.40
   H+ + Phosphoenolpyruvate + NDP → Pyruvate + NTP  (cytosol)
   Genes: KMAKEL_13510

29. D-glucose-6-phosphate aldose-ketose-isomerase, EC 5.3.1.9
   D-glucose-6-phosphate ⇌ D-fructose-6-phosphate  (cytosol)
   Genes: KMAKEL_10555

30. ATP:D-fructose-6-phosphate 1-phosphotransferase, EC 2.7.1.11
   ATP + D-fructose-6-phosphate → H+ + ADP + D-fructose-1,6-bisphosphate  (cytosol)
   Genes: KMAKEL_06365 or KMAKEL_07600

31. beta-D-Glucose 6-phosphate ketol-isomerase, EC 5.3.1.9
   beta-D-Glucose 6-phosphate ⇌ D-fructose-6-phosphate  (cytosol)
   Genes: KMAKEL_10555

32. 2-Phospho-D-glycerate 2,3-phosphomutase, EC 5.4.2.12
   2-Phospho-D-glycerate ⇌ 3-Phosphoglycerate  (cytosol)
   Genes: KMAKEL_15750

33. ATP:Sedoheptulose 7-phosphate 1-phosphotransferase, EC 2.7.1.11
   ATP + Sedoheptulose7-phosphate → H+ + ADP + Sedoheptulose 1,7-bisphosphate  (cytosol)
   Genes: KMAKEL_06365 or KMAKEL_07600

34. alpha-D-Glucose 6-phosphate ketol-isomerase, EC 5.3.1.9
   D-glucose-6-phosphate ⇌ beta-D-Glucose 6-phosphate  (cytosol)
   Genes: KMAKEL_10555

35. ATP:D-tagatose-6-phosphate 1-phosphotransferase, EC 2.7.1.11
   ATP + D-Tagatose 6-phosphate → H+ + ADP + D-Tagatose 1,6-biphosphate  (cytosol)
   Genes: KMAKEL_06365 or KMAKEL_07600 or KMAKEL_17860

36. 3-Phospho-D-erythronate hydro-lyase, EC 4.2.1.11
   3-Phospho-D-erythronate ⇌ H2O + Phosphoenol-4-deoxy-3-tetrulosonate  (cytosol)
   Genes: KMAKEL_01770 or KMAKEL_20325

37. alpha-D-Glucose 6-phosphate ketol-isomerase, EC 5.3.1.9
   6-O-phosphonato-alpha-D-glucopyranose ⇌ 6-O-phosphonato-beta-D-fructofuranose  (cytosol)
   Genes: KMAKEL_10555

38. ATP:D-fructose-6-phosphate 1-phosphotransferase, EC 2.7.1.11
   ATP + 6-O-phosphonato-beta-D-fructofuranose → H+ + ADP + 1,6-di-O-phosphonato-beta-D-fructofuranose  (cytosol)
   Genes: KMAKEL_06365 or KMAKEL_07600

Genes: KMAKEL_13510, KMAKEL_01770, KMAKEL_20325, KMAKEL_06365, KMAKEL_07600, KMAKEL_10555, KMAKEL_15715, KMAKEL_15705, KMAKEL_03410, KMAKEL_15710, KMAKEL_15750, KMAKEL_17860